Various types of N-glycan biosynthesis in Campylobacter jejuni subsp. doylei (strain ATCC BAA-1458 / RM4099 / 269.97)
Subsystem of Path2Models BMID000000141458, a genome-scale metabolic model of Campylobacter jejuni subsp. doylei (strain ATCC BAA-1458 / RM4099 / 269.97). It holds 1 reaction and 1 gene.
The model assigns no subsystems; reactions are grouped by the KEGG pathway of their KEGG reaction, so a group may be only a fragment of its pathway. Arrows are two-way because the pipeline did not curate directions.

1. R05976_c, EC 2.4.99.18
   Dolichyl diphosphate + MNXM9288 <-> Protein asparagine + MNXM9308  (intracellular)
   Genes: JJD26997_0595